One subsystem of AGORA2 Bacillus cereus BDRD ST26, a genome-scale metabolic model of Bacillus cereus BDRD ST26, version 2.01: 4 reactions and 7 genes.

1. Adenine Phosphoribosyltransferase, EC 2.4.2.7, 2.4.2.8
   Adenine + 5-Phospho-alpha-D-ribose 1-diphosphate => AMP + Diphosphate  (cytosol)
   Genes: BCERE0013_RS21295 or WP_000346214.1

2. Guanine Phosphoribosyltransferase, EC 2.4.2.22, 2.4.2.7, 2.4.2.8
   Guanine + 5-Phospho-alpha-D-ribose 1-diphosphate => GMP + Diphosphate  (cytosol)
   Genes: BCERE0013_RS23355 or BCERE0013_RS00160

3. Hypoxanthine Phosphoribosyltransferase (Hypoxanthine), EC 2.4.2.8
   Hypoxanthine + 5-Phospho-alpha-D-ribose 1-diphosphate => IMP + Diphosphate  (cytosol)
   Genes: BCERE0013_RS00160 or BCERE0013_RS23355

4. uracil phosphoribosyltransferase, EC 2.4.2.9
   5-Phospho-alpha-D-ribose 1-diphosphate + uracil => Diphosphate + UMP  (cytosol)
   Genes: BCERE0013_RS17425 and (BCERE0013_RS17425 or BCERE0013_RS26100 or WP_000517539.1)

Genes: BCERE0013_RS21295, WP_000346214.1, BCERE0013_RS23355, BCERE0013_RS00160, BCERE0013_RS17425, BCERE0013_RS26100, WP_000517539.1

Subsystem: Nucleotide salvage pathway